2576376.3 (emmamglass/PATHGENN): Nicotinate and nicotinamide metabolism
Organism: Streptococcus sp. 1643
15 reactions and 18 genes.
The model file names no subsystems; reactions are grouped by the subsystem or pathway that their identifiers have in BiGG, VMH, KEGG or MetaCyc, so a group may be only a fragment of its pathway.
The model names genes by KEGG entries, such as strn:SNAG_1187. These are probably homologs, not this organism's own genes.

1. Nicotinate D-ribonucleoside:orthophosphate ribosyltransferase, EC 2.4.2.1
   Nicotinate D-ribonucleoside + Phosphate <-> Niacin + H+ + Ribose 1-phosphate  (cytosol)
   Genes: strn:SNAG_1187 or sor:SOR_1184 or ssa:SSA_2046

2. Nicotinamidase, EC 3.5.1.19, 3.5.1.4
   H2O + Nicotinamide <-> NH3 + Niacin  (cytosol)
   Genes: tep:TepRe1_1603

3. Nicotinate Phosphoribosyltransferase, EC 2.4.2.11
   PPi + Nicotinate ribonucleotide <-> PRPP + Niacin  (cytosol)
   Genes: strn:SNAG_0645 or aaxa:NCTC10138_01451

4. N-Ribosylnicotinamide:orthophosphate ribosyltransferase, EC 2.4.2.1
   N-Ribosylnicotinamide + Phosphate <-> Nicotinamide + H+ + Ribose 1-phosphate  (cytosol)
   Genes: strn:SNAG_1187 or sor:SOR_1184 or ssa:SSA_2046

5. Rxnbwi-19.X, EC 2.7.1.23
   ATP + NAD <-> NADP + ADP + H+  (cytosol)
   Genes: stv:V470_04345

6. ATP:N-ribosylnicotinamide 5'-phosphotransferase, EC 2.7.1.22
   ATP + N-Ribosylnicotinamide <-> ADP + H+ + Nicotinamide ribonucleotide  (cytosol)
   Genes: smf:Smon_0517 or sgw:D7D53_09325

7. Atp:Nicotinamide-Nucleotide Adenylyltransferase, Nucleus, EC 2.7.7.1, 2.7.7.18
   Nicotinamide ribonucleotide + ATP <-> NAD + PPi  (cytosol)
   Genes: obj:EIO64_03080 or stv:V470_07630 or mul:MUL_3692 or smf:Smon_0517 or aex:Astex_2301 or sgw:D7D53_09325

8. Nicotinamide-D-ribonucleotide amidohydrolase, EC 3.5.1.42
   H2O + Nicotinamide ribonucleotide <-> NH3 + Nicotinate ribonucleotide  (cytosol)
   Genes: sor:SOR_1706

9. Atp:Nicotinamide-Nucleotide Adenylyltransferase, Nucleus, EC 2.7.7.1, 2.7.7.18
   Nicotinate ribonucleotide + ATP -> Deamido-NAD + PPi  (cytosol)
   Genes: obj:EIO64_03080 or stv:V470_07630 or mul:MUL_3692 or smf:Smon_0517 or aex:Astex_2301 or sgw:D7D53_09325

10. Nad(+) Synthetase, EC 6.3.1.5, 6.3.5.1
   ATP + NH3 + Deamido-NAD -> NAD + PPi + AMP + 2 H+  (cytosol)
   Genes: sor:SOR_0679

11. Deamino-NAD+ nucleotidohydrolase, EC 3.6.1.22, 3.6.1.9
   H2O + Deamido-NAD <-> AMP + 2 H+ + Nicotinate ribonucleotide  (cytosol)
   Genes: pit:PIN17_A1180 or csto:CGC58_10520

12. Nicotinate-Nucleotide:Pyrophosphate Phosphoribosyltransferase (Carboxylating), EC 2.4.2.19
   CO2 + PPi + Nicotinate ribonucleotide -> H+ + PRPP + Quinolinate  (cytosol)

13. Glycerone Phosphate:Iminosuccinate Alkyltransferase (Cyclizing), EC 2.5.1.72
   2 H2O + Phosphate + H+ + Quinolinate -> Glycerone-phosphate + Iminoaspartate  (cytosol)

14. Quinolinate Synthase, EC 2.5.1.72
   Iminoaspartate + Glycerone-phosphate -> Quinolinate + 2 H2O + Phosphate + H+  (cytosol)
   Genes: saga:M5M_19155

15. NAD diphosphatase, EC 3.6.1.22, 3.6.1.9
   H2O + NAD -> AMP + 2 H+ + Nicotinamide ribonucleotide  (cytosol)
   Genes: pit:PIN17_A1180 or csto:CGC58_10520